A KEGG organism pathway
Organism: Mycobacterium tuberculosis Beijing/NITR203 (Prokaryotes > Bacteria > Actinomycetota > Mycobacterium)
Projected from a reference pathway through KEGG orthologs, so not all of it need apply to this organism.

## Reaction sequence 1
Step 1: L-Aspartate => 4-Phospho-L-aspartate. ATP + L-Aspartate <=> ADP + 4-Phospho-L-aspartate (R00480, EC 2.7.2.4). Catalysed by aspartate kinase: J112_19935.
Step 2: 4-Phospho-L-aspartate => L-Aspartate 4-semialdehyde. L-Aspartate 4-semialdehyde + Orthophosphate + NADP+ <=> 4-Phospho-L-aspartate + NADPH + H+ (R02291, EC 1.2.1.11). Catalysed by aspartate-semialdehyde dehydrogenase: J112_19930.
Step 3: L-Aspartate 4-semialdehyde <=> L-Homoserine. L-Homoserine + NAD+ <=> L-Aspartate 4-semialdehyde + NADH + H+ (R01773, EC 1.1.1.3). Catalysed by homoserine dehydrogenase: J112_06970. Alternatively: L-Homoserine + NADP+ <=> L-Aspartate 4-semialdehyde + NADPH + H+ (R01775, EC 1.1.1.3). Catalysed by homoserine dehydrogenase: J112_06970.
Step 4: L-Homoserine => O-Phospho-L-homoserine. ATP + L-Homoserine <=> ADP + O-Phospho-L-homoserine (R01771, EC 2.7.1.39). Catalysed by homoserine kinase: J112_06985.
Step 5: O-Phospho-L-homoserine => L-Threonine. O-Phospho-L-homoserine + H2O <=> L-Threonine + Orthophosphate (R01466, EC 4.2.3.1). Catalysed by threonine synthase: J112_06975.

## Reaction sequence 2
Step 1: 3-Phospho-D-glycerate <=> 3-Phosphonooxypyruvate. 3-Phospho-D-glycerate + NAD+ <=> 3-Phosphonooxypyruvate + NADH + H+ (R01513, EC 1.1.1.95). Catalysed by D-3-phosphoglycerate dehydrogenase / 2-oxoglutarate reductase: J112_16035, J112_03890.
Step 2: 3-Phosphonooxypyruvate <=> O-Phospho-L-serine. O-Phospho-L-serine + 2-Oxoglutarate <=> 3-Phosphonooxypyruvate + L-Glutamate (R04173, EC 2.6.1.52). Catalysed by phosphoserine aminotransferase: J112_04755.
Step 3: O-Phospho-L-serine => L-Serine. O-Phospho-L-serine + H2O <=> L-Serine + Orthophosphate (R00582, EC 3.1.3.3). Catalysed by phosphoserine phosphatase: J112_16295.

## Reaction sequence 3
Step 1: Glycine + Lipoylprotein <=> [Protein]-S8-aminomethyldihydrolipoyllysine + CO2 (R03425, EC 1.4.4.2). Catalysed by glycine cleavage system P protein (glycine dehydrogenase): J112_09775.
Step 2: [Protein]-S8-aminomethyldihydrolipoyllysine + Tetrahydrofolate <=> Dihydrolipoylprotein + 5,10-Methylenetetrahydrofolate + Ammonia (R04125, EC 2.1.2.10). Catalysed by glycine cleavage system T protein (aminomethyltransferase): gcvT (J112_11855).
Step 3: Dihydrolipoylprotein => Lipoylprotein. Dihydrolipoylprotein + NAD+ <=> Lipoylprotein + NADH + H+ (R03815, EC 1.8.1.4). Catalysed by dihydrolipoyl dehydrogenase: J112_02460.
Step 4: From the substrate of step 2: Glycine + Tetrahydrofolate => Ammonia + 5,10-Methylenetetrahydrofolate. Glycine + Tetrahydrofolate + NAD+ <=> 5,10-Methylenetetrahydrofolate + Ammonia + CO2 + NADH + H+ (R01221, EC 1.4.1.27). Catalysed by glycine cleavage system P protein (glycine dehydrogenase): J112_09775; dihydrolipoyl dehydrogenase: J112_02460; glycine cleavage system T protein (aminomethyltransferase): gcvT; glycine cleavage system H protein: J112_09750.

## Further reactions
* Glycine <=> L-Serine. 5,10-Methylenetetrahydrofolate + Glycine + H2O <=> Tetrahydrofolate + L-Serine (R00945, EC 2.1.2.1). Catalysed by glycine hydroxymethyltransferase: glyA (J112_05905), glyA (J112_00375).
* L-Serine => Pyruvate. L-Serine <=> Pyruvate + Ammonia (R00220, EC 4.3.1.17, 4.3.1.19). Catalysed by L-serine dehydratase: J112_00370; threonine dehydratase: J112_08375.
* L-Serine + L-Homocysteine => L-Cystathionine. L-Serine + L-Homocysteine <=> L-Cystathionine + H2O (R01290, EC 4.2.1.22). Catalysed by cystathionine beta-synthase: J112_05815.
* Glycine => Glyoxylate. Glycine + H2O + Oxygen <=> Glyoxylate + Ammonia + Hydrogen peroxide (R00366, EC 1.4.3.3). Catalysed by D-amino-acid oxidase: J112_10150.
* Aminoacetone => Methylglyoxal. Aminoacetone + H2O + Oxygen <=> Methylglyoxal + Ammonia + Hydrogen peroxide (R02529, EC 1.4.3.4). Catalysed by monoamine oxidase: J112_16995.
* L-Threonine => 2-Oxobutanoate. L-Threonine <=> 2-Oxobutanoate + Ammonia (R00996, EC 4.3.1.19). Catalysed by threonine dehydratase: J112_08375.
* L-Serine => L-Cysteine. L-Serine + Hydrogen sulfide <=> L-Cysteine + H2O (R00891, EC 4.2.1.22). Catalysed by cystathionine beta-synthase: J112_05815.
* L-Serine => Phosphatidylserine. CDP-diacylglycerol + L-Serine <=> CMP + Phosphatidylserine (R01800, EC 2.7.8.8). Catalysed by CDP-diacylglycerol---serine O-phosphatidyltransferase: J112_02325.
* L-Serine => L-Tryptophan. L-Serine + Indoleglycerol phosphate <=> L-Tryptophan + D-Glyceraldehyde 3-phosphate + H2O (R02722, EC 4.2.1.20). Catalysed by tryptophan synthase alpha chain: trpA (J112_08635); tryptophan synthase beta chain: J112_08630.
* D-Glycerate => 2-Phospho-D-glycerate. D-Glycerate + ATP <=> 2-Phospho-D-glycerate + ADP (R08572, EC 2.7.1.165). Catalysed by glycerate 2-kinase: J112_11825.
* 2-Phospho-D-glycerate <=> 3-Phospho-D-glycerate (R01518, EC 5.4.2.11). Catalysed by 2,3-bisphosphoglycerate-dependent phosphoglycerate mutase: gpmA (J112_02605).

This pathway is Glycine, serine and threonine metabolism - Mycobacterium tuberculosis Beijing/NITR203.
KEGG pathway mtj00260
Class: Metabolism > Amino acid metabolism

Serine is derived from 3-phospho-D-glycerate, an intermediate of glycolysis, and glycine is derived from serine. Threonine is an essential amino acid, which animals cannot synthesize. In bacteria and plants, threonine is derived from aspartate.

## Modules complete in this genome
* Serine biosynthesis, glycerate-3P => serine (M00020)
* Threonine biosynthesis, aspartate => homoserine => threonine (M00018)
* Glycine cleavage system (M00621)
